One subsystem of ModelinRefCondition_3mop_c (bgoli/cbmpy-dev), a genome-scale metabolic model of an organism or community that the file does not name: 16 reactions.
The model file names no subsystems; reactions are grouped by the subsystem or pathway that their identifiers have in BiGG, VMH, KEGG or MetaCyc, so a group may be only a fragment of its pathway.

1. ATP synthase (four protons for one ATP) (periplasm), EC 3.6.3.14
   3 ADP [cytosol] + 3 Phosphate [cytosol] + 14 H+ [periplasm] → 3 ATP [cytosol] + 11 H+ [cytosol] + 3 H2O [cytosol]

2. NAD(P)H dehydrogenase (plastoquinone-8 & 3 protons) (tilacoide)
   4 H+ [cytosol] + Nicotinamide adenine dinucleotide phosphate - reduced [cytosol] + Plastoquinone [thylakoid lumen] → Nicotinamide adenine dinucleotide phosphate [cytosol] + 3 H+ [thylakoid lumen] + Plastoquinol [thylakoid lumen]

3. NAD transhydrogenase, EC 1.6.1.1, 1.6.1.2, 1.6.1.3
   Nicotinamide adenine dinucleotide + Nicotinamide adenine dinucleotide phosphate - reduced → Nicotinamide adenine dinucleotide - reduced + Nicotinamide adenine dinucleotide phosphate  (cytosol)

4. thioredoxin reductase (NADPH), EC 1.6.4.5, 1.8.1.9
   H+ + Nicotinamide adenine dinucleotide phosphate - reduced + Oxidized thioredoxin → Nicotinamide adenine dinucleotide phosphate + Reduced thioredoxin  (cytosol)

5. NAD(P)H dehydrogenase (plastoquinone-8 & 3 protons) (tilacoide)
   4 H+ [cytosol] + Nicotinamide adenine dinucleotide - reduced [cytosol] + Plastoquinone [thylakoid lumen] → Nicotinamide adenine dinucleotide [cytosol] + 3 H+ [thylakoid lumen] + Plastoquinol [thylakoid lumen]

6. Succinate dehyrdogenase
   Ubiquinone-8 [cytosol] + FADH2 [extracellular space] ⇌ Ubiquinol-8 [cytosol] + Flavin adenine dinucleotide oxidized [cytosol]

7. ATP synthetase(u)
   3 ADP [cytosol] + 3 Phosphate [cytosol] + 14 H+ [thylakoid lumen] → 3 ATP [cytosol] + 11 H+ [cytosol] + 3 H2O [cytosol]

8. NADH dehydrogenase 2 (plastoquinone-8) (tilacoide)
   H+ [cytosol] + Nicotinamide adenine dinucleotide - reduced [cytosol] + Plastoquinone [thylakoid lumen] → Nicotinamide adenine dinucleotide [cytosol] + Plastoquinol [thylakoid lumen]

9. NADH dehydrogenase (ubiquinone-8 )
   H+ + Nicotinamide adenine dinucleotide - reduced + Ubiquinone-8 → Nicotinamide adenine dinucleotide + Ubiquinol-8  (cytosol)

10. NAD(P)H dehydrogenase (plastoquinone-8 & 3 protons) (periplasm)
   4 H+ [cytosol] + Nicotinamide adenine dinucleotide phosphate - reduced [cytosol] + Plastoquinone [periplasm] → Nicotinamide adenine dinucleotide phosphate [cytosol] + 3 H+ [periplasm] + Plastoquinol [periplasm]

11. cytochrome b6/f complex periplasm
   2 H+ [cytosol] + Plastoquinol [periplasm] + 2 Ferricytochrome c6 [periplasm] → 4 H+ [periplasm] + Plastoquinone [periplasm] + 2 Ferrocytochrome c6 [periplasm]

12. cytochrome c oxidase, synechocystis (2 protons)
   4 H+ [cytosol] + 2 Ferrocytochrome c6 [periplasm] + 0.5 O2 [periplasm] → 2 H+ [periplasm] + 2 Ferricytochrome c6 [periplasm] + H2O [periplasm]

13. NAD(P)H dehydrogenase (plastoquinone-8 & 3 protons) (periplasm)
   4 H+ [cytosol] + Nicotinamide adenine dinucleotide - reduced [cytosol] + Plastoquinone [periplasm] → Nicotinamide adenine dinucleotide [cytosol] + 3 H+ [periplasm] + Plastoquinol [periplasm]

14. cytochrome oxidase bd (plastocianine-8_ 2 protons) (periplasm)
   Plastoquinol + 0.5 O2 → Plastoquinone + H2O  (periplasm)

15. cytochrome b6/f complex periplasm
   2 H+ [cytosol] + 2 Plastocyanin(Cu2+) [periplasm] + Plastoquinol [periplasm] → 4 H+ [periplasm] + 2 Plastocyanin(Cu+) [periplasm] + Plastoquinone [periplasm]

16. cytochrome c oxidase, synechocystis (2 protons periplasm)
   4 H+ [cytosol] + 2 Plastocyanin(Cu+) [periplasm] + 0.5 O2 [periplasm] → 2 H+ [periplasm] + 2 Plastocyanin(Cu2+) [periplasm] + H2O [periplasm]

Subsystem: Oxidative Phosphorylation